One subsystem of new_model_v3 (LewisLabUCSD/celegans_reconciliation), a genome-scale metabolic model of an organism or community that the file does not name: 11 reactions and 52 genes.

1. ATP:D-glucosamine 6-phosphotransferase
   ATP + D-Glucosamine → ADP + H+ + D-Glucosamine 6-phosphate  (cytosol)
   Genes: F14B4.2 or H25P06.1 or Y77E11A.1

2. D-glucosamine-6-phosphate aminohydrolase (ketol isomerizing)
   H2O + D-Glucosamine 6-phosphate → D-Fructose 6-phosphate + Ammonium  (cytosol)
   Genes: T03F6.3

3. acetyl-CoA:D-glucosamine-6-phosphate N-acetyltransferase
   Acetyl-CoA + D-Glucosamine 6-phosphate → H+ + Coenzyme A + N-Acetyl-D-glucosamine 6-phosphate  (cytosol)
   Genes: B0024.12 or T23G11.2

4. N-Acetyl-D-glucosamine-6-phosphate amidohydrolase
   H2O + N-Acetyl-D-glucosamine 6-phosphate → Acetate + D-Glucosamine 6-phosphate  (cytosol)
   Genes: F59B2.3

5. N-Acetyl-D-glucosamine 1-phosphate 1,6-phosphomutase
   N-Acetyl-D-glucosamine 6-phosphate ⇌ N-Acetyl-D-glucosamine 1-phosphate  (cytosol)
   Genes: F21D5.1

6. UTP:N-acetyl-alpha-D-glucosamine-1-phosphate uridylyltransferase
   H+ + UTP + N-Acetyl-D-glucosamine 1-phosphate ⇌ Diphosphate + UDP-N-acetyl-D-glucosamine  (cytosol)
   Genes: C36A4.4 or K06B9.2

7. UDP-N-acetyl-D-glucosamine:chitin 4-beta-N-acetylglucosaminyl-transferase
   UDP-N-acetyl-D-glucosamine → H+ + UDP + Chitin (monomer)  (cytosol)
   Genes: T25G3.2 or F48A11.1

8. [1,4-(N-Acetyl-beta-D-glucosaminyl)]n glycanohydrolase
   H2O + Chitin (monomer) → N-Acetyl-D-glucosamine  (cytosol)
   Genes: C08B6.4 or C45E5.3 or R09D1.14 or R10D12.15 or T05H4.7 or T19H5.6 or T26F2.1 or C08H9.4 or C08H9.41 or C08H9.42 or C08H9.43 or C08H9.45 or C08H9.46 or C08H9.47 or C08H9.48 or C08H9.49 or C08H9.6 or C08H9.60 or C08H9.61 or C08H9.62 or C08H9.63 or C08H9.64 or C08H9.65 or C08H9.67 or C08H9.68 or C08H9.7 or C08H9.10 or C08H9.11 or C08H9.12 or C08H9.13 or C08H9.14 or ZK938.6 or C04F6.3 or T13H5.3 or Y22D7AL.14 or F07G11.9 or T01C4.1

9. ATP:N-acetyl-D-glucosamine 6-phosphotransferase
   ATP + N-Acetyl-D-glucosamine → ADP + H+ + N-Acetyl-D-glucosamine 6-phosphate  (cytosol)
   Genes: W06B4.2

10. UDP-glucose 4,6-hydro-lyase (UDP-4-dehydro-6-deoxy-D-glucose-forming)
   UDPglucose → H2O + UDP-4-keto-6-deoxy-D-glucose  (cytosol)
   Genes: C01F1.3

11. UDP-D-xylose demand
   UDP-4-keto-6-deoxy-D-glucose →  (cytosol)
   Genes: NA

Genes: T03F6.3, F14B4.2, H25P06.1, Y77E11A.1, B0024.12, T23G11.2, F59B2.3, W06B4.2, C01F1.3, T25G3.2, F48A11.1, C36A4.4, K06B9.2, F21D5.1, C08B6.4, C45E5.3, R09D1.14, R10D12.15, T05H4.7, T19H5.6, T26F2.1, C08H9.4, C08H9.41, C08H9.42, C08H9.43, C08H9.45, C08H9.46, C08H9.47, C08H9.48, C08H9.49, C08H9.6, C08H9.60, C08H9.61, C08H9.62, C08H9.63, C08H9.64, C08H9.65, C08H9.67, C08H9.68, C08H9.7, C08H9.10, C08H9.11, C08H9.12, C08H9.13, C08H9.14, ZK938.6, C04F6.3, T13H5.3, Y22D7AL.14, F07G11.9, T01C4.1, NA

Subsystem: Amino sugar and nucleotide sugar metabolism